One subsystem of Results_151012_ethanol_0.25_iMM904_NADcorrected_1127_FTHFLm_g_m_n_c (tlawrence3/Tasmanian-Devil), a genome-scale metabolic model of Saccharomyces cerevisiae S288C: 3 reactions and 3 genes.
The model file names no subsystems; reactions are grouped by the subsystem or pathway that their identifiers have in BiGG, VMH, KEGG or MetaCyc, so a group may be only a fragment of its pathway.

1. 5 formethyltetrahydrofolate cyclo ligase  mitochondrial, EC 6.3.3.2
   5_Formyltetrahydrofolate => 5 10 Methenyltetrahydrofolate  (mitochondrion)

2. Formate-tetrahydrofolate ligase, EC 6.3.4.3
   Formate + 5 6 7 8 Tetrahydrofolate => 10_Formyltetrahydrofolate  (cytosol)
   Genes: ADE3

3. 5 10 methylenetetrahydrofolatereductase  NADPH, EC 1.5.1.20
   5 10 Methylenetetrahydrofolate => 5_Methyltetrahydrofolate  (cytosol)
   Genes: MET12 or MET13

Subsystem: Folate Metabolism